One subsystem of AGORA2 Streptococcus sanguinis SK330, a genome-scale metabolic model of Streptococcus sanguinis SK330, version 2.01: 4 reactions and 9 genes.

- CDP-3,6-dideoxy-D-glucose <=> CDP-3,6-dideoxy-D-mannose in the cytosol. CDP-3,6-dideoxy-D-glucose 2-epimerase, encoded by WP_004189687.1 or HMPREF9386_RS00205.
- dTTP + D-Glucose 1-phosphate + H+ => dTDP-glucose(2-) + Diphosphate in the cytosol. Glucose-1-Phosphate Thymidylyltransferase (EC 2.7.7.24), encoded by WP_002914912.1 or HMPREF9386_RS09545.
- dTDP-glucose(2-) => dTDP-4-dehydro-6-deoxy-alpha-D-glucose(2-) + H2O in the cytosol. DTDPglucose 4, 6-Dehydratase (EC 4.2.1.46), encoded by WP_002909476.1 or HMPREF9386_RS09535 or HMPREF9386_RS01165.
- ATP + alpha-D-Ribose 5-phosphate <=> ADP + H+ + D-Ribose 1,5-bisphosphate in the cytosol. ATP:D-ribose-5-phosphate 1-phosphotransferase, encoded by WP_002912422.1 or HMPREF9386_RS08355.

Genes: WP_004189687.1, HMPREF9386_RS00205, WP_002914912.1, HMPREF9386_RS09545, WP_002912422.1, HMPREF9386_RS08355, WP_002909476.1, HMPREF9386_RS09535, HMPREF9386_RS01165

Subsystem: Nucleotide sugar metabolism